Porphyrin metabolism - Corynebacterium diphtheriae HC02
KEGG pathway cde00860
Organism: Corynebacterium diphtheriae HC02 (Prokaryotes > Bacteria > Actinomycetota > Corynebacterium)
The steps and any description are KEGG's general ones. This genome's genes are matched to them by orthology.
Class: Metabolism > Metabolism of cofactors and vitamins

[Cobalamin biosynthesis, cobyrinate a,c-diamide => cobalamin (module M00122, complete in this genome)]
1. Cob(II)yrinate a,c diamide => Adenosyl cobyrinate a,c diamide. 2 ATP + 2 Cob(II)yrinate a,c diamide + [Reduced NADPH---hemoprotein reductase] <=> 2 Triphosphate + 2 Adenosyl cobyrinate a,c diamide + [Oxidized NADPH---hemoprotein reductase] (R12184, EC 2.5.1.17). Catalysed by cob(I)alamin adenosyltransferase: CDHC02_1792; cob(I)alamin adenosyltransferase: CDHC02_1386.
2. Adenosyl cobyrinate a,c diamide => Adenosyl cobyrinate hexaamide. Adenosyl cobyrinate a,c diamide + 4 L-Glutamine + 4 ATP + 4 H2O <=> Adenosyl cobyrinate hexaamide + 4 L-Glutamate + 4 Orthophosphate + 4 ADP (R05225, EC 6.3.5.10). Catalysed by adenosylcobyric acid synthase: cobQ (CDHC02_1392).
3. Adenosyl cobyrinate hexaamide => Adenosyl cobinamide. ATP + Adenosyl cobyrinate hexaamide + (R)-1-Aminopropan-2-ol <=> ADP + Orthophosphate + Adenosyl cobinamide (R07302, EC 6.3.1.10). Catalysed by adenosylcobinamide-phosphate synthase: CDHC02_1555.
4. Adenosyl cobinamide => Adenosyl cobinamide phosphate. Adenosyl cobinamide + ATP <=> Adenosyl cobinamide phosphate + ADP (R05221, EC 2.7.1.156). Catalysed by adenosylcobinamide kinase / adenosylcobinamide-phosphate guanylyltransferase: cobU (CDHC02_1517). Alternatively: Adenosyl cobinamide + GTP <=> Adenosyl cobinamide phosphate + GDP (R06558, EC 2.7.1.156). Catalysed by adenosylcobinamide kinase / adenosylcobinamide-phosphate guanylyltransferase: cobU.
Alternative to steps 3-4: Adenosyl cobyrinate hexaamide => Adenosyl cobinamide phosphate. Adenosyl cobyrinate hexaamide + D-1-Aminopropan-2-ol O-phosphate + ATP <=> Adenosyl cobinamide phosphate + ADP + Orthophosphate (R06529, EC 6.3.1.10). Catalysed by adenosylcobinamide-phosphate synthase: CDHC02_1555.
5. Adenosyl cobinamide phosphate => Adenosine-GDP-cobinamide. Adenosyl cobinamide phosphate + GTP <=> Adenosine-GDP-cobinamide + Diphosphate (R05222, EC 2.7.7.62). Catalysed by adenosylcobinamide kinase / adenosylcobinamide-phosphate guanylyltransferase: cobU.
6. New starting compound: Dimethylbenzimidazole => N1-(5-Phospho-alpha-D-ribosyl)-5,6-dimethylbenzimidazole. Nicotinate D-ribonucleotide + Dimethylbenzimidazole <=> Nicotinate + N1-(5-Phospho-alpha-D-ribosyl)-5,6-dimethylbenzimidazole + H+ (R04148, EC 2.4.2.21). Catalysed by nicotinate-nucleotide--dimethylbenzimidazole phosphoribosyltransferase: cobT (CDHC02_1518).
7. N1-(5-Phospho-alpha-D-ribosyl)-5,6-dimethylbenzimidazole => alpha-Ribazole. N1-(5-Phospho-alpha-D-ribosyl)-5,6-dimethylbenzimidazole + H2O <=> alpha-Ribazole + Orthophosphate (R04594, EC 3.1.3.73). Catalysed by ribonuclease H / adenosylcobalamin/alpha-ribazole phosphatase: CDHC02_1549.
8. Adenosine-GDP-cobinamide + alpha-Ribazole => Cobamide coenzyme. Cobamide coenzyme + GMP <=> Adenosine-GDP-cobinamide + alpha-Ribazole (R05223, EC 2.7.8.26). Catalysed by adenosylcobinamide-GDP ribazoletransferase: cobS (CDHC02_1519).

[Heme biosynthesis, bacteria, glutamyl-tRNA => coproporphyrin III => heme (module M00926, complete in this genome)]
1. L-Glutamyl-tRNA(Glu) => (S)-4-Amino-5-oxopentanoate. L-Glutamyl-tRNA(Glu) + NADPH + H+ <=> (S)-4-Amino-5-oxopentanoate + tRNA(Glu) + NADP+ (R04109, EC 1.2.1.70). Catalysed by glutamyl-tRNA reductase: hemA (CDHC02_0350).
2. (S)-4-Amino-5-oxopentanoate => 5-Aminolevulinate. 5-Aminolevulinate <=> (S)-4-Amino-5-oxopentanoate (R02272, EC 5.4.3.8). Catalysed by glutamate-1-semialdehyde 2,1-aminomutase: hemL (CDHC02_0359).
3. 5-Aminolevulinate => Porphobilinogen. 2 5-Aminolevulinate <=> Porphobilinogen + 2 H2O (R00036, EC 4.2.1.24). Catalysed by porphobilinogen synthase: hemB (CDHC02_0353).
4. Porphobilinogen => Hydroxymethylbilane. 4 Porphobilinogen + H2O <=> Hydroxymethylbilane + 4 Ammonia (R00084, EC 2.5.1.61). Catalysed by hydroxymethylbilane synthase: hemC (CDHC02_0351).
5. Hydroxymethylbilane => Uroporphyrinogen III. Hydroxymethylbilane <=> Uroporphyrinogen III + H2O (R03165, EC 4.2.1.75). Catalysed by uroporphyrinogen III methyltransferase / synthase: hemD (CDHC02_0352).
6. Uroporphyrinogen III => Coproporphyrinogen III. Uroporphyrinogen III <=> Coproporphyrinogen III + 4 CO2 (R03197, EC 4.1.1.37). Catalysed by uroporphyrinogen decarboxylase: hemE (CDHC02_0357).
7. Coproporphyrinogen III => Coproporphyrin III. Coproporphyrinogen III + 3 Oxygen <=> Coproporphyrin III + 3 Hydrogen peroxide (R04178, EC 1.3.3.15). Catalysed by protoporphyrinogen/coproporphyrinogen III oxidase: hemG (CDHC02_0358).
8. Coproporphyrin III => Fe-coproporphyrin III. Fe-coproporphyrin III + 2 H+ <=> Coproporphyrin III + Fe2+ (R11329, EC 4.99.1.9). Catalysed by protoporphyrin/coproporphyrin ferrochelatase: hemH (CDHC02_1188).
9. Fe-coproporphyrin III => Heme. Fe-coproporphyrin III + 2 Hydrogen peroxide <=> Heme + 2 CO2 + 4 H2O (R11522, EC 1.3.98.5). Catalysed by hydrogen peroxide-dependent heme synthase: CDHC02_1295.

[Cobalamin biosynthesis, aerobic, uroporphyrinogen III => precorrin 2 => cobyrinate a,c-diamide (module M00925, partly present)]
1. Uroporphyrinogen III => Precorrin 2. 2 S-Adenosyl-L-methionine + Uroporphyrinogen III <=> 2 S-Adenosyl-L-homocysteine + Precorrin 2 (R03194, EC 2.1.1.107). Catalysed by uroporphyrin-III C-methyltransferase: CDHC02_1382; uroporphyrinogen III methyltransferase / synthase: hemD.
2. Precorrin 2 => Precorrin 3A. S-Adenosyl-L-methionine + Precorrin 2 <=> S-Adenosyl-L-homocysteine + Precorrin 3A + H+ (R03948, EC 2.1.1.130). Catalysed by precorrin-2 C20-methyltransferase / precorrin-3B C17-methyltransferase: cobIJ (CDHC02_1141).
3. Precorrin 3A => Precorrin 3B. Precorrin 3A + Oxygen + NADH + H+ <=> Precorrin 3B + NAD+ + H2O (R05217, EC 1.14.13.83). Catalysed by precorrin-3B synthase: CDHC02_1139.
4. Precorrin 3B => Precorrin 4. S-Adenosyl-L-methionine + Precorrin 3B <=> S-Adenosyl-L-homocysteine + Precorrin 4 (R05180, EC 2.1.1.131). Catalysed by precorrin-2 C20-methyltransferase / precorrin-3B C17-methyltransferase: cobIJ.
5. Precorrin 4 => Precorrin 5. S-Adenosyl-L-methionine + Precorrin 4 <=> S-Adenosyl-L-homocysteine + Precorrin 5 (R05181, EC 2.1.1.133). Catalysed by precorrin-4/cobalt-precorrin-4 C11-methyltransferase: cobM (CDHC02_1143).
6. Precorrin 5 => Precorrin 6X. Precorrin 6X + Acetate + S-Adenosyl-L-homocysteine <=> Precorrin 5 + S-Adenosyl-L-methionine + H2O (R05219, EC 2.1.1.152). Catalysed by precorrin-6A synthase: CDHC02_0736.
7. Precorrin 6X => Precorrin 6Y. Precorrin 6Y + NADP+ <=> Precorrin 6X + NADPH + H+ (R05150, EC 1.3.1.54). Catalysed by precorrin-6A/cobalt-precorrin-6A reductase: cobK (CDHC02_1142).
8. Precorrin 6Y => Precorrin 8X. 2 S-Adenosyl-L-methionine + Precorrin 6Y <=> 2 S-Adenosyl-L-homocysteine + Precorrin 8X + CO2 (R05149, EC 2.1.1.132). Catalysed by precorrin-6B C5,15-methyltransferase / cobalt-precorrin-6B C5,C15-methyltransferase: cobL (CDHC02_1144).
9. Precorrin 8X <=> Hydrogenobyrinate (R05177, EC 5.4.99.61). Catalysed by precorrin-8X/cobalt-precorrin-8 methylmutase: cobH (CDHC02_1140).
10. Hydrogenobyrinate => Hydrogenobyrinate a,c diamide. Hydrogenobyrinate + 2 L-Glutamine + 2 ATP + 2 H2O <=> Hydrogenobyrinate a,c diamide + 2 Orthophosphate + 2 L-Glutamate + 2 ADP (R05224, EC 6.3.5.9). Catalysed by cobyrinic acid a,c-diamide synthase: CDHC02_1385.
11. Hydrogenobyrinate a,c diamide => Cob(II)yrinate a,c diamide. Hydrogenobyrinate a,c diamide + Cobalt ion + ATP + H2O <=> Cob(II)yrinate a,c diamide + Orthophosphate + ADP + H+ (R05227, EC 6.6.1.2). Catalysed by cobaltochelatase CobN: cobN (CDHC02_1138).

[Heme biosynthesis, plants and bacteria, glutamate => heme (module M00121, partly present)]
1. L-Glutamate => L-Glutamyl-tRNA(Glu). tRNA(Glu) + L-Glutamate + ATP <=> L-Glutamyl-tRNA(Glu) + Diphosphate + AMP (R05578, EC 6.1.1.17). Catalysed by glutamyl-tRNA synthetase: gltX (CDHC02_0205), gltS (CDHC02_1022).
2. L-Glutamyl-tRNA(Glu) => (S)-4-Amino-5-oxopentanoate. Reaction R04109 (hemA), as in step 1 of module M00926.
3. (S)-4-Amino-5-oxopentanoate => 5-Aminolevulinate. Reaction R02272 (hemL), as in step 2 of module M00926.
4. 5-Aminolevulinate => Porphobilinogen. Reaction R00036 (hemB), as in step 3 of module M00926.
5. Porphobilinogen => Hydroxymethylbilane. Reaction R00084 (hemC), as in step 4 of module M00926.
6. Hydroxymethylbilane => Uroporphyrinogen III. Reaction R03165 (hemD), as in step 5 of module M00926.
7. Uroporphyrinogen III => Coproporphyrinogen III. Reaction R03197 (hemE), as in step 6 of module M00926.
8. Coproporphyrinogen III => Protoporphyrinogen IX. Reaction R03220 or R06895. No gene is listed for this step.
9. Protoporphyrinogen IX => Protoporphyrin. Protoporphyrinogen IX + 3 Oxygen <=> Protoporphyrin + 3 Hydrogen peroxide (R03222, EC 1.3.3.4). Catalysed by protoporphyrinogen/coproporphyrinogen III oxidase: hemG.
10. Protoporphyrin => Heme. Protoporphyrin + Fe2+ <=> Heme + 2 H+ (R00310, EC 4.98.1.1). Catalysed by protoporphyrin/coproporphyrin ferrochelatase: hemH.

[Further reactions]
Cobalt-sirohydrochlorin => Cobalt-factor III. Cobalt-sirohydrochlorin + S-Adenosyl-L-methionine <=> Cobalt-factor III + S-Adenosyl-L-homocysteine (R05808, EC 2.1.1.151). Catalysed by precorrin-2 C20-methyltransferase / precorrin-3B C17-methyltransferase: cobIJ.
Cobalt-precorrin 4 => Cobalt-precorrin 5A. Cobalt-precorrin 4 + S-Adenosyl-L-methionine <=> Cobalt-precorrin 5A + S-Adenosyl-L-homocysteine (R05810, EC 2.1.1.271). Catalysed by precorrin-4/cobalt-precorrin-4 C11-methyltransferase: cobM.
Cobalt-precorrin 6 => Cobalt-dihydro-precorrin 6. Cobalt-precorrin 6 + NADH + H+ <=> Cobalt-dihydro-precorrin 6 + NAD+ (R05812, EC 1.3.1.106). Catalysed by precorrin-6A/cobalt-precorrin-6A reductase: cobK.
Cobalt-dihydro-precorrin 6 => Cobalt-precorrin 7. Cobalt-dihydro-precorrin 6 + S-Adenosyl-L-methionine <=> Cobalt-precorrin 7 + S-Adenosyl-L-homocysteine + CO2 (R07774, EC 2.1.1.196). Catalysed by precorrin-6B C5,15-methyltransferase / cobalt-precorrin-6B C5,C15-methyltransferase: cobL.
Cobalt-precorrin 7 => Cobalt-precorrin 8. Cobalt-precorrin 7 + S-Adenosyl-L-methionine <=> Cobalt-precorrin 8 + S-Adenosyl-L-homocysteine (R07775, EC 2.1.1.289). Catalysed by precorrin-6B C5,15-methyltransferase / cobalt-precorrin-6B C5,C15-methyltransferase: cobL.
Cobalt-precorrin 8 <=> Cobyrinate (R05814, EC 5.4.99.60). Catalysed by precorrin-8X/cobalt-precorrin-8 methylmutase: cobH.
Cobyrinate => Cob(II)yrinate a,c diamide. Cobyrinate + 2 L-Glutamine + 2 ATP + 2 H2O <=> Cob(II)yrinate a,c diamide + 2 L-Glutamate + 2 ADP + 2 Orthophosphate (R05815, EC 6.3.5.11). Catalysed by cobyrinic acid a,c-diamide synthase: CDHC02_1385.
Fe-coproporphyrin III => Heme. Fe-coproporphyrin III + 2 S-Adenosyl-L-methionine <=> Heme + 2 CO2 + 2 5'-Deoxyadenosine + 2 L-Methionine (R12002, EC 1.3.98.6). Catalysed by AdoMet-dependent heme synthase: CDHC02_1062.
Cob(I)yrinate a,c diamide => Adenosyl cobyrinate a,c diamide. Cob(I)yrinate a,c diamide + ATP <=> Adenosyl cobyrinate a,c diamide + Triphosphate (R05220, EC 2.5.1.17). Catalysed by cob(I)alamin adenosyltransferase: CDHC02_1792; cob(I)alamin adenosyltransferase: CDHC02_1386.
Uroporphyrinogen I => Coproporphyrinogen I. Uroporphyrinogen I <=> Coproporphyrinogen I + 4 CO2 (R04972, EC 4.1.1.37). Catalysed by uroporphyrinogen decarboxylase: hemE.
Protoporphyrin => Magnesium protoporphyrin. ATP + Protoporphyrin + Magnesium cation + H2O <=> ADP + Orthophosphate + Magnesium protoporphyrin + 2 H+ (R03877, EC 6.6.1.1). Catalysed by magnesium chelatase subunit I: chlI2 (CDHC02_1388).
Fe2+ => Fe3+. Oxygen + 4 Fe2+ + 4 H+ <=> 4 Fe3+ + 2 H2O (R00078, EC 1.16.3.1). Catalysed by multicopper oxidase: mco (CDHC02_0060).
Heme => Heme O. Heme + H2O + trans,trans-Farnesyl diphosphate <=> Heme O + Diphosphate (R07411, EC 2.5.1.141). Catalysed by heme o synthase: ctaB (CDHC02_1207).
Heme O => Heme A. Heme O + H2O + 2 Acceptor <=> Heme A + 2 Reduced acceptor (R07412, EC 1.17.99.9). Catalysed by heme a synthase: ctaA (CDHC02_1206).
Heme => Biliverdin + Fe2+. Heme + 6 Reduced ferredoxin + 3 Oxygen + 6 H+ <=> Biliverdin + Fe2+ + CO + 6 Oxidized ferredoxin + 3 H2O (R11579, EC 1.14.15.20). Catalysed by heme oxygenase (biliverdin-producing, ferredoxin): hmuO (CDHC02_1539).
Cob(I)alamin => Cobamide coenzyme. ATP + Cob(I)alamin <=> Triphosphate + Cobamide coenzyme (R01492, EC 2.5.1.17). Catalysed by cob(I)alamin adenosyltransferase: CDHC02_1792; cob(I)alamin adenosyltransferase: CDHC02_1386.
Cobinamide => Adenosyl cobinamide. ATP + Cobinamide <=> Triphosphate + Adenosyl cobinamide (R07268, EC 2.5.1.17). Catalysed by cob(I)alamin adenosyltransferase: CDHC02_1792; cob(I)alamin adenosyltransferase: CDHC02_1386.

[Modules complete in this genome]
Cobalamin biosynthesis, cobyrinate a,c-diamide => cobalamin (M00122)
Heme biosynthesis, bacteria, glutamyl-tRNA => coproporphyrin III => heme (M00926)
